One subsystem of AGORA2 Salmonella enterica subsp enterica serovar Newport str CVM 21538, a genome-scale metabolic model of Salmonella enterica subsp enterica serovar Newport str CVM 21538, version 2.01: 21 reactions and 36 genes.

1. Aminoacetone:Oxygen Oxidoreductase (Deaminating) (Flavin-Containing), EC 1.4.3.21, 1.4.3.4, 1.4.3.6
   ammonioacetone + H2O + O2 => Hydrogen peroxide + methylglyoxal + Ammonium  (cytosol)
   Genes: WP_001094307.1
   Rhea 28189; KEGG R02529; MetaNetX MNXR95149

2. aspartate kinase, irreversible
   L-aspartate + ATP => 4-Phospho-L-aspartate + ADP  (cytosol)
   Genes: 796731.3.1924.peg or 796731.3.2239.peg or 796731.3.4518.peg

3. aspartate-semialdehyde dehydrogenase, EC 1.2.1.11
   L-Aspartate 4-semialdehyde + NADP+ + phosphate <=> 4-Phospho-L-aspartate + H+ + NADPH  (cytosol)
   Genes: 796731.3.3362_2.peg
   MetaNetX MNXR832

4. Choline sulfate sulfohydrolase, EC 3.1.6.6
   Choline sulfate + H2O => Choline + H+ + sulfate  (cytosol)
   Genes: SEEN538_RS19845
   MetaNetX MNXR1156

5. choline dehydrogenase, EC 1.1.1.-, 1.1.1.1
   Choline + NAD+ => betaine aldehyde + H+ + NADH  (cytosol)
   Genes: SEEN538_RS10750 or WP_000864924.1 or SEEN538_RS11745 or SEEN538_RS20885
   Rhea 33054; KEGG R08557; MetaNetX MNXR96697

6. homoserine dehydrogenase (NADH), EC 1.1.1.3
   L-homoserine + NAD+ <=> L-Aspartate 4-semialdehyde + H+ + NADH  (cytosol)
   Genes: 796731.3.2239_1.peg or 796731.3.4518_1.peg
   MetaNetX MNXR3044

7. homoserine dehydrogenase (NADPH), EC 1.1.1.3
   L-homoserine + NADP+ <=> L-Aspartate 4-semialdehyde + H+ + NADPH  (cytosol)
   Genes: 796731.3.2239.peg or 796731.3.4518.peg
   MetaNetX MNXR3045

8. homoserine kinase, EC 2.7.1.39
   ATP + L-homoserine => ADP + H+ + O-phosphonato-L-homoserine(2-)  (cytosol)
   Genes: 796731.3.2238_6.peg
   Rhea 13988; KEGG R01771; MetaNetX MNXR100737

9. Threonine Synthase, EC 4.2.3.1
   H2O + O-phosphonato-L-homoserine(2-) => phosphate + L-threonine  (cytosol)
   Genes: 796731.3.2237.peg
   KEGG R01466; MetaNetX MNXR104846

10. Threonine aldolase
   L-threonine => Acetaldehyde + Glycine  (cytosol)
   Genes: 796731.3.1454.peg

11. glycine-cleavage complex, EC 1.4.4.2
   Glycine + H+ + Lipoylprotein => S-Aminomethyldihydrolipoylprotein + CO2  (cytosol)
   Genes: SEEN538_RS03895 or WP_001266937.1
   MetaNetX MNXR55549

12. glycine cleavage complex, EC 2.1.2.10
   S-Aminomethyldihydrolipoylprotein + 5,6,7,8-Tetrahydrofolate => Dihydrolipolprotein + 5,10-Methylenetetrahydrofolate + Ammonium  (cytosol)
   Genes: (SEEN538_RS03885 and SEEN538_RS03890) or (SEEN538_RS06670 or WP_001028589.1)
   MetaNetX MNXR82977

13. glycine-cleavage complex, EC 1.8.1.4
   Dihydrolipolprotein + NAD+ => H+ + Lipoylprotein + NADH  (cytosol)
   Genes: (SEEN538_RS03895 and SEEN538_RS03890) or unknown genes and SEEN538_RS03890) or WP_000972963.1
   MetaNetX MNXR2572

14. Glycine Hydroxymethyltransferase, Reversible, EC 2.1.2.1
   L-serine + 5,6,7,8-Tetrahydrofolate <=> Glycine + H2O + 5,10-Methylenetetrahydrofolate  (cytosol)
   Genes: 796731.3.887.peg
   Rhea 15484; KEGG R00945; MetaNetX MNXR100142

15. glycine C-acetyltransferase irreversible
   Acetyl-CoA + Glycine => L-2-amino-3-oxobutanoic acid + CoA  (cytosol)
   Genes: 796731.3.350_4.peg

16. L-threonine dehydrogenase, EC 1.1.1.103
   NAD+ + L-threonine => L-2-amino-3-oxobutanoic acid + H+ + NADH  (cytosol)
   Genes: 796731.3.351.peg
   MetaNetX MNXR69968

17. L-Threonine Deaminase, EC 4.3.1.19
   L-threonine => 2-Oxobutanoate + Ammonium  (cytosol)
   Genes: 796731.3.4034_2.peg or 796731.3.4288_3.peg
   KEGG R00996; MetaNetX MNXR104714

18. O-carbamoyl-L-serine ammonia-lyase (decarboxylating; pyruvate-forming)
   H2O + H+ + O-Carbamoyl-L-serine <=> CO2 + 2 Ammonium + Pyruvate  (cytosol)
   Genes: WP_000626381.1 or WP_000624277.1 or WP_000443206.1

19. Phosphoserine Transaminase, EC 2.6.1.52
   3-phosphonatooxypyruvate(3-) + L-glutamate => 2-Oxoglutarate + O-Phospho-L-serine  (cytosol)
   Genes: 796731.3.385_2.peg
   Rhea 14332; KEGG R04173; MetaNetX MNXR103225

20. Phosphoserine Phosphatase (L-Serine), EC 3.1.3.3
   H2O + O-Phospho-L-serine => phosphate + L-serine  (cytosol)
   Genes: 796731.3.2261_4.peg or 796731.3.2262_4.peg or 796731.3.824_4.peg
   Rhea 21211; KEGG R00582; MetaNetX MNXR103260

21. d_Serine deaminase, EC 4.3.1.18
   D-serine => Ammonium + Pyruvate  (cytosol)
   Genes: WP_000427986.1 or SEEN538_RS24580
   MetaNetX MNXR84189

Subsystem: Glycine, serine, alanine, and threonine metabolism